Organism: Homo sapiens
Category: Metabolite Pathway / Metabolic

Summary
A triglyceride (TG, triacylglycerol, TAG, or triacylglyceride) is an ester derived from glycerol and three fatty acids. Triglycerides are the main constituents of body fat in humans and other animals, as well as vegetable fat. They are also present in the blood to enable the bidirectional transference of adipose fat and blood glucose from the liver, and are a major component of human skin oils. (Wikipedia) De novo biosynthesis of triglycerides is also known as the phosphatidic acid pathway, and it is mainly associated with the liver and adipose tissue. All membrane-localized enzymes are coloured dark green in the image. First, dihydroxyacetone phosphate (or glycerone phosphate) from glycolysis is used by the cytosolic enzyme glycerol-3-phosphate dehydrogenase [NAD(+)] to synthesize sn-glycerol 3-phosphate. Second, the mitochondrial outer membrane enzyme glycerol-3-phosphate acyltransferase esterifies an acyl-group to the sn-1 position of sn-glycerol 3-phosphate to form 1-acyl-sn-glycerol 3-phosphate (lysophosphatidic acid or LPA). The next three steps are localized to the endoplasmic reticulum membrane. The enzyme 1-acyl-sn-glycerol-3-phosphate acyltransferase converts LPA into phosphatidic acid (1,2-diacyl-sn-glycerol 3-phosphate) by esterifying an acyl-group to the sn-2 position of the glycerol backbone. Next, magnesium-dependent phosphatidate phosphatase catalyzes the conversion of phosphatidic acid into diacylglycerol. Last, the enzyme diacylglycerol O-acyltransferase synthesizes triacylglycerol from diacylglycerol and a fatty acyl-CoA.

Proteins
Glycerol-3-phosphate acyltransferase 1, mitochondrial (GPAM, Q9HCL2); Glycerol-3-phosphate dehydrogenase [NAD(+)], cytoplasmic (GPD1, P21695); 1-acyl-sn-glycerol-3-phosphate acyltransferase alpha (AGPAT1, Q99943); Diacylglycerol O-acyltransferase 1 (DGAT1, O75907); Phosphatidate phosphatase LPIN1 (LPIN1, Q14693)

Metabolites
Coenzyme A; DG(i-19:0/i-21:0/0:0); Dihydroxyacetone phosphate; Docosanoyl-CoA; Glycerol 3-phosphate; Hydrogen Ion; Isoheneicosanoyl-CoA; Isononadecanoyl-CoA; LPA(i-19:0/0:0); NAD; NADH; PA(i-19:0/i-21:0); Phosphate; TG(i-19:0/i-21:0/22:0); Water

Reactions
1. NADH + Dihydroxyacetone phosphate + Hydrogen Ion => NAD + Glycerol 3-phosphate; catalysed by Glycerol-3-phosphate dehydrogenase [NAD(+)], cytoplasmic (GPD1)
2. Isononadecanoyl-CoA + Glycerol 3-phosphate => Coenzyme A + LPA(i-19:0/0:0); catalysed by Glycerol-3-phosphate acyltransferase 1, mitochondrial (GPAM)
3. LPA(i-19:0/0:0) + Isoheneicosanoyl-CoA => Coenzyme A + PA(i-19:0/i-21:0); catalysed by 1-acyl-sn-glycerol-3-phosphate acyltransferase alpha (AGPAT1)
4. PA(i-19:0/i-21:0) + Water => DG(i-19:0/i-21:0/0:0) + Phosphate; catalysed by Phosphatidate phosphatase LPIN1 (LPIN1)
5. DG(i-19:0/i-21:0/0:0) + Docosanoyl-CoA => Coenzyme A + TG(i-19:0/i-21:0/22:0); catalysed by Diacylglycerol O-acyltransferase 1 (DGAT1)

Linked pathways
Glycolysis via Dihydroxyacetone phosphate

References
PMID 18238778, PMID 21873652, PMID 16214399, PMID 8944226, PMID 24549054, PMID 7772607, PMID 14702039, PMID 17974005

Pathway: De Novo Triacylglycerol Biosynthesis TG(i-19:0/i-21:0/22:0) (SMP0039760, PW040664)